Path2Models BMID000000140544: Peptidoglycan biosynthesis
Organism: Lactobacillus helveticus (strain DPC 4571)
14 reactions and 20 genes.
The model assigns no subsystems; reactions are grouped by the KEGG pathway of their KEGG reaction, so a group may be only a fragment of its pathway. Arrows are two-way because the pipeline did not curate directions.

reaction | equation | compartment | EC | gene rule | PMID
UDP-N-acetylmuramoyl-L-alanyl-D-glutamyl-meso-2,6-diaminoheptanedioate:D-alanyl-D-alanine ligase(ADP-forming) | H(+) + UDP-N-acetylmuramoyl-L-alanyl-D-glutamyl-6-carboxy-L-lysyl-D-alanyl-D-alanine + ADP + phosphate <-> UDP-N-acetylmuramoyl-L-alanyl-D-gamma-glutamyl-meso-2,6-diaminoheptanedioate(4-) + ATP + D-alanyl-D-alanine | intracellular | 6.3.2.10, 6.3.2.15 | lhv_0282 or MetaCyc_GJEN_247_MONOMER | -
D-alanine:D-alanine ligase (ADP-forming) | H(+) + D-alanyl-D-alanine + ADP + phosphate <-> 2 D-alanine zwitterion + ATP | intracellular | 6.3.2.4 | lhv_0143 or MetaCyc_GJEN_132_MONOMER | -
UDP-N-acetylmuramoyl-L-alanyl-D-glutamyl-L-lysine:alanyl-D-alanine ligase (ADP-forming) | H(+) + ADP + UDP-N-acetyl-alpha-D-muramoyl-L-alanyl-gamma-D-glutamyl-L-lysyl-D-alanyl-D-alanine + phosphate <-> ATP + D-alanyl-D-alanine + UDP-N-acetylmuramoyl-L-alanyl-D-gamma-glutamyl-L-lysine(3-) | intracellular | 6.3.2.10 | lhv_0282 | -
UDP-N-acetylmuramoyl-L-alanyl-D-glutamate:L-lysine gamma-ligase (ADP-forming) | H(+) + ADP + UDP-N-acetylmuramoyl-L-alanyl-D-gamma-glutamyl-L-lysine(3-) + phosphate <-> ATP + L-lysinium(1+) + UDP-N-acetylmuramoyl-L-alanyl-D-glutamate(4-) | intracellular | 6.3.2.7 | MetaCyc_GJEN_1629_MONOMER | -
UDP-N-acetylmuramoyl-L-alanyl-D-glutamate:(L)-meso-2,6-diaminoheptanedioate gamma-ligase (ADP-forming) | H(+) + UDP-N-acetylmuramoyl-L-alanyl-D-gamma-glutamyl-meso-2,6-diaminoheptanedioate(4-) + ADP + phosphate <-> ATP + meso-2,6-diaminopimelic acid dizwitterion + UDP-N-acetylmuramoyl-L-alanyl-D-glutamate(4-) | intracellular | 6.3.2.13 | lhv_0800 or lhv_1853 or MetaCyc_GJEN_748_MONOMER or MetaCyc_GJEN_1629_MONOMER | -
UDP-N-acetylmuramoyl-L-alanine:D-glutamate ligase(ADP-forming) | H(+) + ADP + phosphate + UDP-N-acetylmuramoyl-L-alanyl-D-glutamate(4-) <-> UDP-N-acetylmuramoyl-L-alaninate(3-) + ATP + D-glutamate | intracellular | 6.3.2.9 | lhv_0855 or MetaCyc_GJEN_799_MONOMER | -
UDP-N-acetylmuramate:L-alanine ligase (ADP-forming) | H(+) + UDP-N-acetylmuramoyl-L-alaninate(3-) + ADP + phosphate <-> ATP + L-alanine zwitterion + UDP-N-acetyl-alpha-D-muramate | intracellular | 6.3.2.8 | lhv_1636 or MetaCyc_GJEN_1444_MONOMER | -
UDP-N-acetylmuramate:NADP+ oxidoreductase | H(+) + NADH(2-) + UDP-N-acetyl-3-O-(1-carboxylatovinyl)-alpha-D-glucosamine <-> UDP-N-acetyl-alpha-D-muramate + NAD(+) | intracellular | 1.1.1.158 | lhv_0752 | -
UDP-N-acetylmuramate:NADP+ oxidoreductase | H(+) + UDP-N-acetyl-3-O-(1-carboxylatovinyl)-alpha-D-glucosamine + NADPH <-> NADP(+) + UDP-N-acetyl-alpha-D-muramate | intracellular | 1.1.1.158 | lhv_0752 or MetaCyc_GJEN_702_MONOMER | -
UDP-N-acetyl-D-glucosamine:N-acetyl-alpha-D-muramyl(oyl-L-Ala-gamma-D-Glu-L-Lys-D-Ala-D-Ala)-diphosphoundecaprenol 4-beta-N-acetylglucosaminlytransferase | H(+) + undecaprenyldiphosphonato-N-acetyl-(N-acetylglucosaminyl)muramoyl-L-alanyl-gamma-D-glutamyl-L-lysyl-D-alanyl-D-alanine + UDP <-> undecaprenyldiphosphonato-N-acetylmuramoyl-L-alanyl-D-gamma-glutamyl-L-lysyl-D-alanyl-D-alanine + UDP-N-acetyl-alpha-D-glucosamine(2-) | intracellular | 2.4.1.227 | lhv_0856 or MetaCyc_GJEN_800_MONOMER | -
UDPMurAc(oyl-L-Ala-D-gamma-Glu-L-Lys-D-Ala-D-Ala):undecaprenyl-phosphate phospho-N-acetylmuramoyl-pentapeptide-transferase | undecaprenyldiphosphonato-N-acetylmuramoyl-L-alanyl-D-gamma-glutamyl-L-lysyl-D-alanyl-D-alanine + UMP(2-) <-> UDP-N-acetyl-alpha-D-muramoyl-L-alanyl-gamma-D-glutamyl-L-lysyl-D-alanyl-D-alanine + ditrans,octacis-undecaprenyl phosphate | intracellular | 2.7.8.13 | lhv_0854 | -
UDP-N-acetylmuramoyl-L-alanyl-gamma-D-glutamyl-meso-2,6-diaminopimeloyl-D-alanyl-D-alanine:undecaprenyl-phosphate phospho-N-acetylmuramoyl-pentapeptide-transferase | UDP-N-acetylmuramoyl-L-alanyl-D-glutamyl-6-carboxy-L-lysyl-D-alanyl-D-alanine + ditrans,octacis-undecaprenyl phosphate <-> N-acetylmuramoyl-L-alanyl-D-glutamyl-meso-2,6-diaminopimelyl-D-alanyl-D-alanine-diphosphoundecaprenol + UMP(2-) | intracellular | 2.7.8.13 | lhv_0854 or MetaCyc_GJEN_798_MONOMER | -
UDP-N-acetyl-D-glucosamine:undecaprenyl-diphospho-N-acetylmuramoyl-L-alanyl-gamma-D-glutamyl-meso-2,6-diaminopimeloyl-D-alanyl-D-alanine 4-beta-N-acetylglucosaminlytransferase | H(+) + N-acetylmuramoyl-L-alanyl-D-glutamyl-meso-2,6-diaminopimelyl-D-alanyl-D-alanine-diphosphoundecaprenyl-N-acetylglucosamine + UDP <-> N-acetylmuramoyl-L-alanyl-D-glutamyl-meso-2,6-diaminopimelyl-D-alanyl-D-alanine-diphosphoundecaprenol + UDP-N-acetyl-alpha-D-glucosamine(2-) | intracellular | 2.4.1.227 | lhv_0856 or MetaCyc_GJEN_800_MONOMER | -
Phosphoenolpyruvate:UDP-N-acetyl-D-glucosamine 1-carboxyvinyl-transferase | UDP-N-acetyl-alpha-D-glucosamine(2-) + phosphoenolpyruvate <-> UDP-N-acetyl-3-O-(1-carboxylatovinyl)-alpha-D-glucosamine + phosphate | intracellular | 2.5.1.7 | lhv_0248 or MetaCyc_GJEN_223_MONOMER | -

Genes: lhv_0282, MetaCyc_GJEN_247_MONOMER, lhv_0800, lhv_1853, MetaCyc_GJEN_748_MONOMER, MetaCyc_GJEN_1629_MONOMER, lhv_1636, MetaCyc_GJEN_1444_MONOMER, lhv_0855, MetaCyc_GJEN_799_MONOMER, lhv_0143, MetaCyc_GJEN_132_MONOMER, lhv_0248, MetaCyc_GJEN_223_MONOMER, lhv_0752, MetaCyc_GJEN_702_MONOMER, lhv_0856, MetaCyc_GJEN_800_MONOMER, lhv_0854, MetaCyc_GJEN_798_MONOMER